Cardiolipin Biosynthesis CL(18:1(11Z)/18:2(9Z,12Z)/22:0/22:1(13Z)) (SMP0081816, PW082832)

Organism: Arabidopsis thaliana
Category: Metabolite Pathway / Metabolic

Description:
Cardiolipin (CL) is an important component of the inner mitochondrial membrane, and it is essential for the optimal function of numerous enzymes that are involved in mitochondrial energy metabolism (Wikipedia). Cardiolipin biosynthesis occurs mainly in the mitochondria. All membrane-localized enzymes are coloured dark green in the image. First, dihydroxyacetone phosphate (or glycerone phosphate) from glycolysis is used by the chloroplastic enzyme glycerol-3-phosphate dehydrogenase [NAD(+)] to synthesize sn-glycerol 3-phosphate. Second, the mitochondrial enzyme glycerol-3-phosphate acyltransferase esterifies an acyl-group to the sn-1 position of sn-glycerol 3-phosphate to form 1-acyl-sn-glycerol 3-phosphate (lysophosphatidic acid or LPA). Third, the enzyme 1-acyl-sn-glycerol-3-phosphate acyltransferase converts LPA into phosphatidic acid (PA or 1,2-diacyl-sn-glycerol 3-phosphate) by esterifying an acyl-group to the sn-2 position of the glycerol backbone. PA is then transferred to the inner mitochondrial membrane to continue cardiolipin synthesis. Fourth, magnesium-dependent phosphatidate cytidylyltransferase catalyzes the conversion of PA into CDP-diacylglycerol. Fifth, CDP-diacylglycerol--glycerol-3-phosphate 3-phosphatidyltransferase synthesizes phosphatidylglycerophosphate (PGP). Sixth, phosphatidylglycerophosphatase and protein-tyrosine phosphatase dephosphorylates PGP to form phosphatidylglycerol (PG). Last, cardiolipin synthase catalyzes the synthesis of cardiolipin by transferring a phosphatidyl group from a second CDP-diacylglycerol to PG. It requires a divalent metal cation cofactor.

Proteins:
Cardiolipin synthase (CMP-forming), mitochondrial (CLS, Q93YW7); Phosphatidate cytidylyltransferase 1 (CDS1, O04928); 1-acyl-sn-glycerol-3-phosphate acyltransferase 3 (LPAT3, Q9SYC8); Putative dual specificity protein phosphatase DSP8 (AT2G35680, Q9ZQP1); glycerol-3-phosphate acyltransferase 1 (GPAT1, Q9SHJ5); CDP-diacylglycerol--glycerol-3-phosphate 3-phosphatidyltransferase 1, chloroplastic (PGP1, O80952); Glycerol-3-phosphate dehydrogenase [NAD(+)] 1, chloroplastic (DHAPRD, Q9SCX9)

Metabolites:
CDP-DG(18:1(11Z)/18:2(9Z,12Z)); CDP-DG(22:0/22:1(13Z)); CL(18:1(11Z)/18:2(9Z,12Z)/22:0/22:1(13Z)); Coenzyme A; Cytidine monophosphate; Cytidine triphosphate; Dihydroxyacetone phosphate; Glycerol 3-phosphate; Hydrogen Ion; LPA(18:1(11Z)/0:0); Linoleoyl-CoA; NAD; NADH; PA(18:1(11Z)/18:2(9Z,12Z)); PG(18:1(11Z)/18:2(9Z,12Z)); PGP(18:1(11Z)/18:2(9Z,12Z)); Phosphate; Pyrophosphate; Water; cis-Vaccenoyl-CoA

Reactions and transport:
1. NADH + Dihydroxyacetone phosphate + Hydrogen Ion => NAD + Glycerol 3-phosphate; catalyst: Glycerol-3-phosphate dehydrogenase [NAD(+)], chloroplastic (DHAPRD)
2. Glycerol 3-phosphate + cis-Vaccenoyl-CoA => Coenzyme A + LPA(18:1(11Z)/0:0); catalyst: glycerol-3-phosphate acyltransferase 1 (GPAT1)
3. Linoleoyl-CoA + LPA(18:1(11Z)/0:0) => Coenzyme A + PA(18:1(11Z)/18:2(9Z,12Z)); catalyst: 1-acyl-sn-glycerol-3-phosphate acyltransferase 3 (LPAT3)
4. Transport: PA(18:1(11Z)/18:2(9Z,12Z)) [Mitochondrial Outer Membrane] => PA(18:1(11Z)/18:2(9Z,12Z)) [Mitochondrial Inner Membrane]
5. PA(18:1(11Z)/18:2(9Z,12Z)) + Cytidine triphosphate => CDP-DG(18:1(11Z)/18:2(9Z,12Z)) + Pyrophosphate; catalyst: Phosphatidate cytidylyltransferase 1 (CDS1); EC 2.7.7.41
6. CDP-DG(18:1(11Z)/18:2(9Z,12Z)) + Glycerol 3-phosphate => Cytidine monophosphate + PGP(18:1(11Z)/18:2(9Z,12Z)); catalyst: CDP-diacylglycerol--glycerol-3-phosphate 3-phosphatidyltransferase 1, chloroplastic (PGP1); EC 2.7.8.5
7. PGP(18:1(11Z)/18:2(9Z,12Z)) + Water => PG(18:1(11Z)/18:2(9Z,12Z)) + Phosphate; catalyst: Putative dual specificity protein phosphatase DSP8 (AT2G35680)
8. CDP-DG(22:0/22:1(13Z)) + PG(18:1(11Z)/18:2(9Z,12Z)) => Cytidine monophosphate + CL(18:1(11Z)/18:2(9Z,12Z)/22:0/22:1(13Z)); catalyst: Cardiolipin synthase (CMP-forming), mitochondrial (CLS)

Linked pathways:
Glycolysis via Dihydroxyacetone phosphate

References:
PMID 22409430, PMID 22303259, PMID 9628582, PMID 27862469, PMID 14593172, PMID 12897259, PMID 11130712, PMID 14993207, PMID 9085581, PMID 12068104, PMID 10617197